Exchange and demand reactions in Cronobacter sakazakii
Subsystem of 28141.1048 (emmamglass/ProbioticsAndWomensHealth), a genome-scale metabolic model of Cronobacter sakazakii. It holds 50 reactions.

Boundary reactions, cytosol, leaves the system: Biomass.

Boundary reactions, extracellular, both ways: Fe2+; Citrulline; Cl-; Mn2+; L-Valine; Citrate; Riboflavin; Mg; L-Methionine; Deoxycytidine; Choline; L-Tyrosine; Trithionate; Pyridoxol; Oxaloacetate; Na+; Nitrite; Ca2+; Sulfate; Deoxyadenosine; K+; BIOT; Co2+; Thiamin; L-Leucine; Folate; L-Tryptophan; Phosphate; PAN; L-Histidine; L-Phenylalanine; Nitrate; Menaquinol 8; H2O; H+; L-Alanine; L-Arginine; L-Asparagine; L-Aspartate; L-Cysteine; L-Glutamine; L-Glutamate; Glycine; L-Isoleucine; L-Lysine; L-Proline; L-Serine; L-Threonine; D-Glucose.